KBase model GCF_000023105.1: Citric Acid Cycle
Organism: Beutenbergia cavernae DSM 12333
3 reactions and 7 genes.
The model file names no subsystems; reactions are grouped by the subsystem or pathway that their identifiers have in BiGG, VMH, KEGG or MetaCyc, so a group may be only a fragment of its pathway.

1. fumarate reductase (rxn08528_c0), EC 1.3.99.1
   Fumarate + 2-Demethylmenaquinol 8 <=> Succinate + 2-Demethylmenaquinone 8  (cytosol)
   Genes: (BCAV_RS14875 and BCAV_RS17960) or (BCAV_RS14865 and BCAV_RS14870) or (BCAV_RS14880 and BCAV_RS14875 and BCAV_RS17960 and BCAV_RS17955)

2. fumarate reductase (rxn08527_c0), EC 1.3.99.1
   Fumarate + Menaquinol 8 <=> Succinate + Menaquinone 8  (cytosol)
   Genes: (BCAV_RS14875 and BCAV_RS17960) or (BCAV_RS14865 and BCAV_RS14870) or (BCAV_RS14880 and BCAV_RS14875 and BCAV_RS17960 and BCAV_RS17955)

3. Malate dehydrogenase (menaquinone 8 as acceptor) (rxn08901_c0), EC 1.1.99.16
   L-Malate + Menaquinone 8 => Oxaloacetate + Menaquinol 8  (cytosol)
   Genes: BCAV_RS04095

Genes: BCAV_RS14875, BCAV_RS17960, BCAV_RS14865, BCAV_RS14870, BCAV_RS14880, BCAV_RS17955, BCAV_RS04095